One subsystem of Model Exported from COBRA Toolbox (emilpaulitz/PCM), a genome-scale metabolic model of Arabidopsis thaliana: 9 reactions and 9 genes.

1. 1-deoxy-D-xylulose-5-phosphate_isomeroreductase, EC 1.1.1.267
   NADP+ + 2-C-Methyl-D-erythritol_4-phosphate <=> NADPH + H+, proton + 1-Deoxy-D-xylulose_5-phosphate  (chloroplast)
   Genes: DXR [At5g62790]

2. isopentenyl-diphosphate:ferredoxin oxidoreductase, EC 1.17.7.4
   2 H+, proton + 2 Reduced ferredoxin + [PR0101] 1-Hydroxy-2-methyl-2-butenyl_4-diphosphate => H2O, water + [PR0101] Isopentenyl_diphosphate + 2 Oxidized ferredoxin  (chloroplast)
   Genes: HDR [At4g34350]

3. isopentenyl-diphosphate Delta3-Delta2-isomerase, EC 5.3.3.2
   [PR0101] Isopentenyl_diphosphate <=> Dimethylallyl_diphosphate  (chloroplast)
   Genes: IPP1 [At5g16440]

4. dimethylallyl diphosphate:ferredoxin oxidoreductase, EC 1.17.7.4
   2 H+, proton + 2 Reduced ferredoxin + [PR0101] 1-Hydroxy-2-methyl-2-butenyl_4-diphosphate => H2O, water + 2 Oxidized ferredoxin + Dimethylallyl_diphosphate  (chloroplast)
   Genes: HDR [At4g34350]

5. 1-deoxy-D-xylulose-5-phosphate_synthase, EC 2.2.1.7
   Pyruvate + H+, proton + Glyceraldehyde 3-phosphate => CO2, carbon dioxide + 1-Deoxy-D-xylulose_5-phosphate  (chloroplast)
   Genes: DXPS1 [At3g21500] or CLA1 [At4g15560]

6. 2-C-methyl-D-erythritol 4-phosphate cytidylyltransferase, EC 2.7.7.60
   Cytidine triphosphate + H+, proton + 2-C-Methyl-D-erythritol_4-phosphate <=> Diphosphate, Pyrophosphate + 4-Cytidine_5-diphospho-2-C-methyl-D-erythritol  (chloroplast)
   Genes: ISPD [At2g02500]

7. CDP-ME_kinase, EC 2.7.1.148
   Adenosine 5-triphosphate + 4-Cytidine_5-diphospho-2-C-methyl-D-erythritol => Adenosine 5-diphosphate + H+, proton + 2-Phospho-4-cytidine_5-diphospho-2-C-methyl-D-erythritol  (chloroplast)
   Genes: CDPMEK [At2g26930]

8. (E)-4-hydroxy-3-methylbut-2-enyl-diphosphate synthase, EC 1.17.7.1
   H+, proton + 2 Reduced ferredoxin + 2-C-Methyl-D-erythritol 2 4-cyclodiphosphate => H2O, water + 2 Oxidized ferredoxin + [PR0101] 1-Hydroxy-2-methyl-2-butenyl_4-diphosphate  (chloroplast)
   Genes: HDS [At5g60600]

9. 2-Phospho-4-(cytidine 5'-diphospho)-2-C-methyl-D-erythritol CMP-lyase (cyclizing), EC 4.6.1.12
   2-Phospho-4-cytidine_5-diphospho-2-C-methyl-D-erythritol => Cytidine 5-monophosphate + 2-C-Methyl-D-erythritol 2 4-cyclodiphosphate  (chloroplast)
   Genes: ISPF [At1g63970]

Subsystem: MetaCyc:methylerythritol phosphate pathway II